Glutamate metabolism in Enterococcus faecalis TR161
Subsystem of AGORA2 Enterococcus faecalis TR161, a genome-scale metabolic model of Enterococcus faecalis TR161, version 2.01. It holds 5 reactions and 5 genes.

reaction | equation | compartment | EC | gene rule | PMID
GLUR: glutamate racemase | D-Glutamate <-> L-glutamate | cytosol | 5.1.1.3 | 1169314.3.1106.peg | -
ALATA_L: L-Alanine Transaminase | 2-Oxoglutarate + L-alanine <-> L-glutamate + Pyruvate | cytosol | 2.6.1.2 | 1169314.3.1289.peg | -
GLNS: Glutamine Synthetase | ATP + L-glutamate + Ammonium -> ADP + L-glutamine + H+ + phosphate | cytosol | 6.3.1.2 | 1169314.3.2094_18.peg | -
GLUOX: L-Glutamate:NADP+ oxidoreductase (transaminating) | 2 L-glutamate + NADP+ <-> 2-Oxoglutarate + L-glutamine + H+ + NADPH | cytosol | 1.4.1.13 | (WQ5_RS14635 or WQ5_RS14535) and unknown gene | -
P5CD: 1-pyrroline-5-carboxylate dehydrogenase | 1-Pyrroline-5-carboxylate + 2 H2O + NAD+ -> L-glutamate + H+ + NADH | cytosol | 1.5.1.12 | - | -